Vitamin B12 metabolism in Eubacterium brachy ATCC 33089
Subsystem of AGORA 1.03 Eubacterium brachy ATCC 33089, a genome-scale metabolic model of Eubacterium brachy ATCC 33089. It holds 5 reactions and 1 gene.

- ATP + Cobinamide + proton <-> Adenosyl cobinamide + triphosphate(5-) in the cytosol. Cobinamide adenyltransferase (EC 2.5.1.17), encoded by unknown gene.
- Adenosyl cobinamide + ATP -> Adenosyl cobinamide phosphate + ADP + proton in the cytosol. Adenosyl cobinamide kinase (EC 2.7.1.156), encoded by unknown gene.
- Adenosyl cobinamide phosphate + GTP + proton -> Adenosine-GDP-cobinamide + Diphosphate in the cytosol. Adenosyl cobinamide phosphate guanyltransferase (EC 2.7.7.62), encoded by unknown gene.
- Adenosine-GDP-cobinamide + N1-(alpha-D-ribosyl)-5,6-dimethylbenzimidazole -> Adenosylcobalamin + GMP + proton in the cytosol. Adenosylcobalamin 5-phosphate synthase (EC 2.7.8.26), encoded by unknown gene.
- N1-(5-Phospho-alpha-D-ribosyl)-5,6-dimethylbenzimidazole + Water -> hydrogenphosphate + N1-(alpha-D-ribosyl)-5,6-dimethylbenzimidazole in the cytosol. alpha-ribazole 5-phosphate phosphatase (EC 3.1.3.73), encoded by g.209880.CDS.854.